SRR9222021.asm1 (Gibbons-Lab/2021_microbiome_course_data): Glutamate metabolism
Organism: an organism or community that the file does not name
8 reactions and 15 genes.
The model file names no subsystems; reactions are grouped by the subsystem or pathway that their identifiers have in BiGG, VMH, KEGG or MetaCyc, so a group may be only a fragment of its pathway.

reaction | equation | compartment | EC | gene rule | PMID
Glutaminase | L-Glutamine + H2O -> L-Glutamate + Ammonium | periplasm | 1.4.1.13, 1.4.7.1, 3.5.1.2, 3.5.1.38, 4.3.3.6, 6.3.4.2, 6.3.5.2, 6.3.5.4, 6.3.5.5 | k141_6_38 | -
Glutamine synthetase | ATP + L-Glutamate + Ammonium -> ADP + L-Glutamine + H+ + Phosphate | cytosol | 6.3.1.2 | k141_131_21 | -
Glutaminase | L-Glutamine + H2O -> L-Glutamate + Ammonium | cytosol | 1.4.1.13, 1.4.7.1, 3.5.1.2, 3.5.1.38, 4.3.3.6, 6.3.4.2, 6.3.5.2, 6.3.5.4, 6.3.5.5 | k141_128_57 or k141_35_253 or k141_35_254 or k141_35_261 or k141_51_102 or k141_99_14 | -
Glutamate Decarboxylase | L-Glutamate + H+ -> 4-Aminobutanoate + CO2 | cytosol | 4.1.1.15 | k141_129_68 or k141_51_103 | -
Glutamate dehydrogenase  NAD | L-Glutamate + H2O + NAD+ <-> 2-Oxoglutarate + H+ + NADH + Ammonium | cytosol | 1.4.1.2, 1.4.1.3, 1.4.1.4 | k141_131_52 | -
Glutamate dehydrogenase (NADP) | L-Glutamate + H2O + NADP+ <-> 2-Oxoglutarate + H+ + NADPH + Ammonium | cytosol | 1.4.1.13, 1.4.1.3, 1.4.1.4 | k141_131_42 or k141_131_52 or (k141_35_259 and k141_99_14) | -
Glutamate synthase  NADH2 | 2-Oxoglutarate + L-Glutamine + H+ + NADH -> 2 L-Glutamate + NAD+ | cytosol | 1.4.1.14 | k141_131_11 or k141_35_259 or k141_99_14 or (k141_35_259 and k141_35_260) | -
Glutamate synthase (NADPH) | 2-Oxoglutarate + L-Glutamine + H+ + NADPH -> 2 L-Glutamate + NADP+ | cytosol | 1.4.1.13 | k141_131_11 or k141_35_259 or k141_99_14 or (k141_35_259 and k141_35_260) or (k141_35_259 and k141_99_14) | -